# Metabolic pathways - Streptomyces dengpaensis (part 3 of 9)
KEGG pathway sdx01100
Organism: Streptomyces dengpaensis (Prokaryotes > Bacteria > Actinomycetota > Streptomyces)
Projected from a reference pathway through KEGG orthologs, so not all of it need apply to this organism.

Betaine biosynthesis, choline => betaine (module M00555, complete in this genome)
Step 2: Betaine aldehyde <=> Betaine. Betaine aldehyde + NAD+ + H2O <=> Betaine + NADH + 2 H+ (R02565, EC 1.2.1.8). Catalysed by betaine-aldehyde dehydrogenase: C4B68_10320, C4B68_10990, C4B68_11030, C4B68_15500. Alternatively: Betaine aldehyde + NADP+ + H2O <=> Betaine + NADPH + 2 H+ (R02566, EC 1.2.1.8). Catalysed by betaine-aldehyde dehydrogenase: C4B68_10320, C4B68_10990, C4B68_11030, C4B68_15500. Alternatively: Betaine aldehyde + Oxygen + H2O <=> Betaine + Hydrogen peroxide (R08211, EC 1.1.3.17). Catalysed by choline oxidase: C4B68_34525.

Glycine cleavage system (module M00621, complete in this genome)
Step 1: Glycine + Lipoylprotein <=> [Protein]-S8-aminomethyldihydrolipoyllysine + CO2 (R03425, EC 1.4.4.2). Catalysed by glycine cleavage system P protein (glycine dehydrogenase): C4B68_34720.
Step 2: [Protein]-S8-aminomethyldihydrolipoyllysine + Tetrahydrofolate <=> Dihydrolipoylprotein + 5,10-Methylenetetrahydrofolate + Ammonia (R04125, EC 2.1.2.10). Catalysed by glycine cleavage system T protein (aminomethyltransferase): gcvT (C4B68_11865).
Step 3: Dihydrolipoylprotein <=> Lipoylprotein. Dihydrolipoylprotein + NAD+ <=> Lipoylprotein + NADH + H+ (R03815, EC 1.8.1.4). Catalysed by dihydrolipoyl dehydrogenase: lpdA.
Step 4: From the substrate of step 2: Glycine + Tetrahydrofolate <=> Ammonia + 5,10-Methylenetetrahydrofolate. Glycine + Tetrahydrofolate + NAD+ <=> 5,10-Methylenetetrahydrofolate + Ammonia + CO2 + NADH + H+ (R01221, EC 1.4.1.27). Catalysed by glycine cleavage system P protein (glycine dehydrogenase): C4B68_34720; dihydrolipoyl dehydrogenase: lpdA; glycine cleavage system T protein (aminomethyltransferase): gcvT; glycine cleavage system H protein: gcvH (C4B68_11870).

Galactose degradation, Leloir pathway, galactose => alpha-D-glucose-1P (module M00632, complete in this genome)
Step 1: D-Galactose <=> alpha-D-Galactose (R10619, EC 5.1.3.3). Catalysed by aldose 1-epimerase: C4B68_18605, C4B68_27745.
Step 2: alpha-D-Galactose <=> alpha-D-Galactose 1-phosphate. ATP + alpha-D-Galactose <=> ADP + alpha-D-Galactose 1-phosphate (R01092, EC 2.7.1.6). Catalysed by galactokinase: galK (C4B68_23490).
Step 3: alpha-D-Galactose 1-phosphate + UDP-glucose <=> UDP-alpha-D-galactose + D-Glucose 1-phosphate. UDP-glucose + alpha-D-Galactose 1-phosphate <=> D-Glucose 1-phosphate + UDP-alpha-D-galactose (R00955, EC 2.7.7.12). Catalysed by UDPglucose--hexose-1-phosphate uridylyltransferase: galT (C4B68_23480).
Step 4: UDP-alpha-D-galactose <=> UDP-glucose. UDP-glucose <=> UDP-alpha-D-galactose (R00291, EC 5.1.3.2). Catalysed by UDP-glucose 4-epimerase: galE (C4B68_04870), C4B68_17445, galE (C4B68_23485), galE (C4B68_24620), C4B68_34280.

Leucine biosynthesis, 2-oxoisovalerate => 2-oxoisocaproate (module M00432, complete in this genome)
Step 1: 3-Methyl-2-oxobutanoic acid + Acetyl-CoA <=> alpha-Isopropylmalate. alpha-Isopropylmalate + CoA <=> Acetyl-CoA + 3-Methyl-2-oxobutanoic acid + H2O (R01213, EC 2.3.3.13). Catalysed by 2-isopropylmalate synthase: C4B68_11610, leuA (C4B68_27175).
Step 2: alpha-Isopropylmalate => (2R,3S)-3-Isopropylmalate. alpha-Isopropylmalate <=> 2-Isopropylmaleate + H2O (R03968, EC 4.2.1.33). Catalysed by 3-isopropylmalate/(R)-2-methylmalate dehydratase large subunit: leuC (C4B68_11455); 3-isopropylmalate/(R)-2-methylmalate dehydratase small subunit: leuD (C4B68_11450). Then: (2R,3S)-3-Isopropylmalate <=> 2-Isopropylmaleate + H2O (R04001, EC 4.2.1.33). Catalysed by 3-isopropylmalate/(R)-2-methylmalate dehydratase large subunit: leuC; 3-isopropylmalate/(R)-2-methylmalate dehydratase small subunit: leuD.
Step 3: (2R,3S)-3-Isopropylmalate <=> 4-Methyl-2-oxopentanoate. (2R,3S)-3-Isopropylmalate + NAD+ <=> (2S)-2-Isopropyl-3-oxosuccinate + NADH + H+ (R04426, EC 1.1.1.85). Catalysed by 3-isopropylmalate dehydrogenase: C4B68_11620. Then: 4-Methyl-2-oxopentanoate + CO2 <=> (2S)-2-Isopropyl-3-oxosuccinate (R01652). Non-enzymatic.

dTDP-L-Rha biosynthesis, Glc-1P => dTDP-L-Rha (module M00793, complete in this genome)
Step 1: D-Glucose 1-phosphate <=> dTDP-glucose. dTTP + D-Glucose 1-phosphate <=> Diphosphate + dTDP-glucose (R02328, EC 2.7.7.24). Catalysed by glucose-1-phosphate thymidylyltransferase: C4B68_09655, rfbA (C4B68_14580).
Step 2: dTDP-glucose <=> dTDP-4-oxo-6-deoxy-D-glucose. dTDP-glucose <=> dTDP-4-oxo-6-deoxy-D-glucose + H2O (R06513, EC 4.2.1.46). Catalysed by dTDP-glucose 4,6-dehydratase: rfbB (C4B68_09660), rfbB (C4B68_14565).
Step 3: dTDP-4-oxo-6-deoxy-D-glucose <=> dTDP-4-dehydro-beta-L-rhamnose (R06514, EC 5.1.3.13). Catalysed by dTDP-4-dehydrorhamnose 3,5-epimerase: C4B68_14575.
Step 4: dTDP-4-dehydro-beta-L-rhamnose <=> dTDP-L-rhamnose. dTDP-L-rhamnose + NADP+ <=> dTDP-4-dehydro-beta-L-rhamnose + NADPH + H+ (R02777, EC 1.1.1.133). Catalysed by dTDP-4-dehydrorhamnose reductase: rfbD (C4B68_14560).

Glycogen biosynthesis, glucose-1P => glycogen/starch (module M00854, complete in this genome)
Step 1: D-Glucose 1-phosphate <=> UDP-glucose. Reaction R00289 (C4B68_07405, galU), as in step 3 of module M00549.
Step 2: UDP-glucose <=> Amylose. UDP-glucose + Amylose <=> UDP + Amylose (R00292, EC 2.4.1.11). Catalysed by glycogen synthase: C4B68_37085.
Step 3: From the substrate of step 1: D-Glucose 1-phosphate <=> ADP-glucose. ATP + D-Glucose 1-phosphate <=> Diphosphate + ADP-glucose (R00948, EC 2.7.7.27). Catalysed by glucose-1-phosphate adenylyltransferase: glgC (C4B68_04005).
Step 4: ADP-glucose <=> Amylose. Reaction R02421. No gene is listed for this step.
Step 5: Amylose <=> Starch (R02110, EC 2.4.1.18). Catalysed by 1,4-alpha-glucan branching enzyme: C4B68_12115, C4B68_37635.

Lipoic acid biosynthesis, plants and bacteria, octanoyl-ACP => dihydrolipoyl-E2/H (module M00881, complete in this genome)
Step 1: Octanoyl-[acp] <=> [Lipoyl-carrier protein E2]-N6-octanoyl-L-lysine. Octanoyl-[acp] + Lipoyl-carrier protein E2 <=> [Lipoyl-carrier protein E2]-N6-octanoyl-L-lysine + Acyl-carrier protein (R12427, EC 2.3.1.181). Catalysed by lipoyl(octanoyl) transferase: C4B68_29225.
Step 2: [Lipoyl-carrier protein E2]-N6-octanoyl-L-lysine <=> Enzyme N6-(dihydrolipoyl)lysine. [Lipoyl-carrier protein E2]-N6-octanoyl-L-lysine + [Fe-S] cluster scaffold protein carrying a [4Fe-4S]2+ cluster + 2 S-Adenosyl-L-methionine + 2 Reduced [2Fe-2S] ferredoxin + 8 H+ <=> Enzyme N6-(dihydrolipoyl)lysine + [Fe-S] cluster scaffold protein + 2 Hydrogen sulfide + 4 Fe2+ + 2 L-Methionine + 2 5'-Deoxyadenosine + 2 Oxidized [2Fe-2S] ferredoxin (R12423, EC 2.8.1.8). Catalysed by lipoyl synthase: lipA (C4B68_29220).
Step 3: From the substrate of step 1: Octanoyl-[acp] <=> [Glycine cleavage system H]-N6-octanoyl-L-lysine. Octanoyl-[acp] + Glycine cleavage system H <=> [Glycine cleavage system H]-N6-octanoyl-L-lysine + Acyl-carrier protein (R12428, EC 2.3.1.181). Catalysed by lipoyl(octanoyl) transferase: C4B68_29225.
Step 4: [Glycine cleavage system H]-N6-octanoyl-L-lysine <=> Dihydrolipoylprotein. [Glycine cleavage system H]-N6-octanoyl-L-lysine + [Fe-S] cluster scaffold protein carrying a [4Fe-4S]2+ cluster + 2 S-Adenosyl-L-methionine + 2 Reduced [2Fe-2S] ferredoxin + 8 H+ <=> Dihydrolipoylprotein + [Fe-S] cluster scaffold protein + 2 Hydrogen sulfide + 4 Fe2+ + 2 L-Methionine + 2 5'-Deoxyadenosine + 2 Oxidized [2Fe-2S] ferredoxin (R12424, EC 2.8.1.8). Catalysed by lipoyl synthase: lipA.

Proline metabolism (module M00972, complete in this genome)
Step 1: L-Ornithine <=> L-Glutamate 5-semialdehyde. L-Ornithine + 2-Oxoglutarate <=> L-Glutamate 5-semialdehyde + L-Glutamate (R00667, EC 2.6.1.13). Catalysed by ornithine--oxo-acid transaminase: C4B68_04785, rocD (C4B68_15455), rocD (C4B68_35400).
Step 2: L-Glutamate 5-semialdehyde <=> (S)-1-Pyrroline-5-carboxylate. L-Glutamate 5-semialdehyde <=> (S)-1-Pyrroline-5-carboxylate + H2O (R03314). Non-enzymatic.
Step 3: (S)-1-Pyrroline-5-carboxylate <=> L-Proline. L-Proline + NAD+ <=> (S)-1-Pyrroline-5-carboxylate + NADH + H+ (R01248, EC 1.5.1.2). Catalysed by pyrroline-5-carboxylate reductase: proC (C4B68_17505). Alternatively: L-Proline + NADP+ <=> (S)-1-Pyrroline-5-carboxylate + NADPH + H+ (R01251, EC 1.5.1.2). Catalysed by pyrroline-5-carboxylate reductase: proC.
Step 4: L-Proline <=> (S)-1-Pyrroline-5-carboxylate. L-Proline + Quinone <=> (S)-1-Pyrroline-5-carboxylate + Hydroquinone (R01253, EC 1.5.5.2). Catalysed by proline dehydrogenase: C4B68_11645.

Serine biosynthesis, glycerate-3P => serine (module M00020, complete in this genome)
Step 1: 3-Phospho-D-glycerate <=> 3-Phosphonooxypyruvate. 3-Phospho-D-glycerate + NAD+ <=> 3-Phosphonooxypyruvate + NADH + H+ (R01513, EC 1.1.1.95). Catalysed by D-3-phosphoglycerate dehydrogenase / 2-oxoglutarate reductase: C4B68_11665.
Step 2: 3-Phosphonooxypyruvate <=> O-Phospho-L-serine. O-Phospho-L-serine + 2-Oxoglutarate <=> 3-Phosphonooxypyruvate + L-Glutamate (R04173, EC 2.6.1.52). Catalysed by phosphoserine aminotransferase: serC (C4B68_22515).
Step 3: O-Phospho-L-serine <=> L-Serine. O-Phospho-L-serine + H2O <=> L-Serine + Orthophosphate (R00582, EC 3.1.3.3). Catalysed by phosphoserine phosphatase: C4B68_20215, serB (C4B68_31375).

C10-C20 isoprenoid biosynthesis, bacteria (module M00364, complete in this genome)
Step 1: Dimethylallyl diphosphate + Isopentenyl diphosphate <=> Geranyl diphosphate. Dimethylallyl diphosphate + Isopentenyl diphosphate <=> Diphosphate + Geranyl diphosphate (R01658, EC 2.5.1.1). Catalysed by geranylgeranyl diphosphate synthase, type I: C4B68_04815, C4B68_09235, C4B68_13260.
Step 2: Geranyl diphosphate + Isopentenyl diphosphate <=> trans,trans-Farnesyl diphosphate. Geranyl diphosphate + Isopentenyl diphosphate <=> Diphosphate + trans,trans-Farnesyl diphosphate (R02003, EC 2.5.1.10). Catalysed by geranylgeranyl diphosphate synthase, type I: C4B68_04815, C4B68_09235, C4B68_13260.
Step 3: trans,trans-Farnesyl diphosphate + Isopentenyl diphosphate <=> Geranylgeranyl diphosphate. trans,trans-Farnesyl diphosphate + Isopentenyl diphosphate <=> Diphosphate + Geranylgeranyl diphosphate (R02061, EC 2.5.1.29). Catalysed by geranylgeranyl diphosphate synthase, type I: C4B68_04815, C4B68_09235, C4B68_13260.

Proline biosynthesis, glutamate => proline (module M00015, complete in this genome)
Step 1: L-Glutamate <=> L-Glutamyl 5-phosphate. ATP + L-Glutamate <=> ADP + L-Glutamyl 5-phosphate (R00239, EC 2.7.2.11). Catalysed by glutamate 5-kinase: C4B68_26840.
Step 2: L-Glutamyl 5-phosphate <=> L-Glutamate 5-semialdehyde. L-Glutamate 5-semialdehyde + Orthophosphate + NADP+ <=> L-Glutamyl 5-phosphate + NADPH + H+ (R03313, EC 1.2.1.41). Catalysed by glutamate-5-semialdehyde dehydrogenase: C4B68_26850.
Step 3: L-Glutamate 5-semialdehyde <=> (S)-1-Pyrroline-5-carboxylate. L-Glutamate 5-semialdehyde <=> (S)-1-Pyrroline-5-carboxylate + H2O (R03314). Non-enzymatic.
Step 4: (S)-1-Pyrroline-5-carboxylate <=> L-Proline. Reaction R01251 (proC), as in step 3 of module M00972.

Propanoyl-CoA metabolism, propanoyl-CoA => succinyl-CoA (module M00741, complete in this genome)
Step 1: Propanoyl-CoA <=> (S)-Methylmalonyl-CoA. ATP + Propanoyl-CoA + HCO3- <=> ADP + Orthophosphate + (S)-Methylmalonyl-CoA (R01859, EC 6.4.1.3). Catalysed by acetyl-CoA/propionyl-CoA/long-chain acyl-CoA carboxylase, biotin carboxylase, biotin carboxyl carrier protein: C4B68_14885; propionyl-CoA/long-chain acyl-CoA carboxylase carboxyl transferase subunit: C4B68_14855; acyl-CoA carboxylase epsilon subunit: C4B68_14860.
Step 2: (S)-Methylmalonyl-CoA <=> (R)-Methylmalonyl-CoA. (R)-Methylmalonyl-CoA <=> (S)-Methylmalonyl-CoA (R02765, EC 5.1.99.1). Catalysed by methylmalonyl-CoA/ethylmalonyl-CoA epimerase: mce (C4B68_12305).
Step 3: (R)-Methylmalonyl-CoA <=> Succinyl-CoA (R00833, EC 5.4.99.2). Catalysed by methylmalonyl-CoA mutase: C4B68_37575, C4B68_37580; methylmalonyl-CoA mutase, N-terminal domain: C4B68_15120, C4B68_36505.

Pyruvate oxidation, pyruvate => acetyl-CoA (module M00307, complete in this genome)
Step 1: Pyruvate + Thiamin diphosphate => 2-(alpha-Hydroxyethyl)thiamine diphosphate. Pyruvate + Thiamin diphosphate <=> 2-(alpha-Hydroxyethyl)thiamine diphosphate + CO2 (R00014, EC 1.2.4.1, 2.2.1.6). Catalysed by pyruvate dehydrogenase E1 component: aceE (C4B68_01775), aceE (C4B68_27835), aceE (C4B68_29270), aceE (C4B68_38080); acetolactate synthase I/II/III large subunit: C4B68_11680, C4B68_25805; acetolactate synthase I/III small subunit: C4B68_11675.
Step 2: 2-(alpha-Hydroxyethyl)thiamine diphosphate + Enzyme N6-(lipoyl)lysine <=> [Dihydrolipoyllysine-residue acetyltransferase] S-acetyldihydrolipoyllysine + Thiamin diphosphate (R03270, EC 1.2.4.1). Catalysed by pyruvate dehydrogenase E1 component: aceE.
Step 3: [Dihydrolipoyllysine-residue acetyltransferase] S-acetyldihydrolipoyllysine => Acetyl-CoA + Enzyme N6-(dihydrolipoyl)lysine. Acetyl-CoA + Enzyme N6-(dihydrolipoyl)lysine <=> CoA + [Dihydrolipoyllysine-residue acetyltransferase] S-acetyldihydrolipoyllysine (R02569, EC 2.3.1.12). Catalysed by pyruvate dehydrogenase E2 component (dihydrolipoyllysine-residue acetyltransferase): C4B68_04255, sucB (C4B68_29280).
- Alternative to steps 1-3: Pyruvate <=> Acetyl-CoA. Pyruvate + CoA + NAD+ <=> Acetyl-CoA + CO2 + NADH + H+ (R00209, EC 1.2.1.104). Catalysed by pyruvate dehydrogenase E1 component: aceE; dihydrolipoyl dehydrogenase: lpdA; pyruvate dehydrogenase E2 component (dihydrolipoyllysine-residue acetyltransferase): C4B68_04255, sucB. Alternatively: 2 Reduced ferredoxin + Acetyl-CoA + CO2 + 2 H+ <=> 2 Oxidized ferredoxin + Pyruvate + CoA (R01196, EC 1.2.7.11). Catalysed by 2-oxoglutarate/2-oxoacid ferredoxin oxidoreductase subunit alpha: C4B68_16535; 2-oxoglutarate/2-oxoacid ferredoxin oxidoreductase subunit beta: C4B68_16540.
Step 4: Enzyme N6-(dihydrolipoyl)lysine <=> Enzyme N6-(lipoyl)lysine. Reaction R07618 (lpdA), as in step 6 of module M00009.

Phosphatidylethanolamine (PE) biosynthesis, PA => PS => PE (module M00093, complete in this genome)
Step 1: Phosphatidate <=> CDP-diacylglycerol. CTP + Phosphatidate <=> Diphosphate + CDP-diacylglycerol (R01799, EC 2.7.7.41). Catalysed by phosphatidate cytidylyltransferase: C4B68_11095.
Step 2: CDP-diacylglycerol <=> Phosphatidylserine. CDP-diacylglycerol + L-Serine <=> CMP + Phosphatidylserine (R01800, EC 2.7.8.8). Catalysed by CDP-diacylglycerol---serine O-phosphatidyltransferase: pssA (C4B68_06525).
Step 3: Phosphatidylserine <=> Phosphatidylethanolamine. Phosphatidylserine <=> Phosphatidylethanolamine + CO2 (R02055, EC 4.1.1.65). Catalysed by phosphatidylserine decarboxylase: C4B68_06520.

GDP-Man biosynthesis, Fru-6P => GDP-Man (module M01000, complete in this genome)
Step 1: D-Fructose 6-phosphate <=> D-Mannose 6-phosphate. D-Mannose 6-phosphate <=> D-Fructose 6-phosphate (R00772, EC 5.3.1.8). Catalysed by mannose-6-phosphate isomerase: manA (C4B68_24150).
Step 2: D-Mannose 6-phosphate <=> D-Mannose 1-phosphate (R01818, EC 5.4.2.8). Catalysed by phosphomannomutase: C4B68_14920, C4B68_24135, C4B68_38005; mannose-1-phosphate guanylyltransferase / phosphomannomutase: C4B68_34670.
Step 3: D-Mannose 1-phosphate <=> GDP-mannose. GTP + D-Mannose 1-phosphate <=> Diphosphate + GDP-mannose (R00885, EC 2.7.7.13). Catalysed by mannose-1-phosphate guanylyltransferase: C4B68_24075; mannose-1-phosphate guanylyltransferase / phosphomannomutase: C4B68_34670.

Phosphate acetyltransferase-acetate kinase pathway, acetyl-CoA => acetate (module M00579, complete in this genome)
Step 1: Acetyl-CoA <=> Acetyl phosphate. Acetyl-CoA + Orthophosphate <=> CoA + Acetyl phosphate (R00230, EC 2.3.1.8). Catalysed by phosphate acetyltransferase: C4B68_12190.
Step 2: Acetyl phosphate <=> Acetate. ATP + Acetate <=> ADP + Acetyl phosphate (R00315, EC 2.7.2.1). Catalysed by acetate kinase: C4B68_12195.

Reductive citrate cycle (Arnon-Buchanan cycle) (module M00173, partly present)
Step 1: Acetyl-CoA <=> Pyruvate. Reaction R01196 (C4B68_16535, C4B68_16540), as in the alternative to steps 1-3 of module M00307.
Step 2: Pyruvate <=> Phosphoenolpyruvate. ATP + Pyruvate + Orthophosphate <=> AMP + Phosphoenolpyruvate + Diphosphate (R00206, EC 2.7.9.1). Catalysed by pyruvate, orthophosphate dikinase: C4B68_27335, C4B68_28645.
Step 3: Phosphoenolpyruvate <=> Oxaloacetate. Orthophosphate + Oxaloacetate <=> H2O + Phosphoenolpyruvate + CO2 (R00345, EC 4.1.1.31). Catalysed by phosphoenolpyruvate carboxylase: C4B68_23525.
- Alternative to steps 2-3: Pyruvate <=> Oxaloacetate. ATP + Pyruvate + HCO3- <=> ADP + Orthophosphate + Oxaloacetate (R00344, EC 6.4.1.1). Catalysed by pyruvate carboxylase: C4B68_35810.
Step 4: Oxaloacetate <=> (S)-Malate. Reaction R00342 (C4B68_15530), as in step 10 of module M00009.
Step 5: (S)-Malate <=> Fumarate. Reaction R01082 (C4B68_14295, aspA), as in step 9 of module M00009.
Step 6: Fumarate <=> Succinate. Reaction R02164 (C4B68_03820, C4B68_14140, C4B68_15265, C4B68_38260, C4B68_03815, C4B68_14145, C4B68_15270, C4B68_03825, sdhC, C4B68_15260), as in step 8 of module M00009.
Step 7: Succinate <=> Succinyl-CoA. Reaction R00405 (C4B68_06070, C4B68_15580, C4B68_06075, C4B68_15585), as in step 7 of module M00009.
Step 8: Succinyl-CoA <=> 2-Oxoglutarate. Reaction R01197 (C4B68_16535, C4B68_16540), as in the alternative to steps 4-5 of module M00009.
Step 9: 2-Oxoglutarate <=> Isocitrate. Reaction R00267 (C4B68_04285), as in step 3 of module M00009.
Step 10: Isocitrate <=> cis-Aconitate. Reaction R01900 (acnA), as in step 2 of module M00009.
Step 11: cis-Aconitate <=> Citrate. Reaction R01325 (acnA), as in step 2 of module M00009.
Step 12: Citrate <=> (3S)-Citryl-CoA. Reaction R01322. No gene is listed for this step.
Step 13: (3S)-Citryl-CoA <=> Oxaloacetate + Acetyl-CoA. Reaction R00354. No gene is listed for this step.

Cobalamin biosynthesis, anaerobic, uroporphyrinogen III => sirohydrochlorin => cobyrinate a,c-diamide (module M00924, partly present)
Step 1: Uroporphyrinogen III <=> Precorrin 2. Reaction R03194 (cobA, C4B68_17395), as in step 6 of module M00846.
Step 2: Precorrin 2 <=> Sirohydrochlorin. Reaction R03947 (cobA), as in step 7 of module M00846.
Step 3: Sirohydrochlorin <=> Cobalt-sirohydrochlorin. Sirohydrochlorin + Cobalt ion <=> Cobalt-sirohydrochlorin + 2 H+ (R05807, EC 4.99.1.3). Catalysed by sirohydrochlorin cobaltochelatase: C4B68_31080.
Step 4: Cobalt-sirohydrochlorin <=> Cobalt-factor III. Cobalt-sirohydrochlorin + S-Adenosyl-L-methionine <=> Cobalt-factor III + S-Adenosyl-L-homocysteine (R05808, EC 2.1.1.151). Catalysed by precorrin-2/cobalt-factor-2 C20-methyltransferase: cobI (C4B68_31110).
Step 5: Cobalt-factor III <=> Cobalt-precorrin 4. S-Adenosyl-L-methionine + Cobalt-factor III + Reduced acceptor <=> S-Adenosyl-L-homocysteine + Cobalt-precorrin 4 + Acceptor (R11580, EC 2.1.1.272). Catalysed by cobalt-precorrin 5A hydrolase / cobalt-factor III methyltransferase / precorrin-3B C17-methyltransferase: cobJ (C4B68_31090).
Step 6: Cobalt-precorrin 4 <=> Cobalt-precorrin 5A. Cobalt-precorrin 4 + S-Adenosyl-L-methionine <=> Cobalt-precorrin 5A + S-Adenosyl-L-homocysteine (R05810, EC 2.1.1.271). Catalysed by precorrin-4/cobalt-precorrin-4 C11-methyltransferase: cobM (C4B68_31100).
Step 7: Cobalt-precorrin 5A <=> Cobalt-precorrin 5B. Cobalt-precorrin 5A + H2O <=> Cobalt-precorrin 5B + Acetaldehyde (R07772, EC 3.7.1.12). Catalysed by cobalt-precorrin 5A hydrolase / cobalt-factor III methyltransferase / precorrin-3B C17-methyltransferase: cobJ.
Step 8: Cobalt-precorrin 5B <=> Cobalt-precorrin 6. Reaction R07773. No gene is listed for this step.
Step 9: Cobalt-precorrin 6 <=> Cobalt-dihydro-precorrin 6. Cobalt-precorrin 6 + NADH + H+ <=> Cobalt-dihydro-precorrin 6 + NAD+ (R05812, EC 1.3.1.106). Catalysed by precorrin-6A/cobalt-precorrin-6A reductase: C4B68_04400.
Step 10: Cobalt-dihydro-precorrin 6 <=> Cobalt-precorrin 7. Cobalt-dihydro-precorrin 6 + S-Adenosyl-L-methionine <=> Cobalt-precorrin 7 + S-Adenosyl-L-homocysteine + CO2 (R07774, EC 2.1.1.196). Catalysed by precorrin-6B C5,15-methyltransferase / cobalt-precorrin-6B C5,C15-methyltransferase: C4B68_31095, cbiE (C4B68_33095).
Step 11: Cobalt-precorrin 7 <=> Cobalt-precorrin 8. Cobalt-precorrin 7 + S-Adenosyl-L-methionine <=> Cobalt-precorrin 8 + S-Adenosyl-L-homocysteine (R07775, EC 2.1.1.289). Catalysed by precorrin-6B C5,15-methyltransferase / cobalt-precorrin-6B C5,C15-methyltransferase: C4B68_31095, cbiE.
Step 12: Cobalt-precorrin 8 <=> Cobyrinate (R05814, EC 5.4.99.60). Catalysed by precorrin-8X/cobalt-precorrin-8 methylmutase: C4B68_31085.
Step 13: Cobyrinate <=> Cob(II)yrinate a,c diamide. Cobyrinate + 2 L-Glutamine + 2 ATP + 2 H2O <=> Cob(II)yrinate a,c diamide + 2 L-Glutamate + 2 ADP + 2 Orthophosphate (R05815, EC 6.3.5.11). Catalysed by cobyrinic acid a,c-diamide synthase: C4B68_31115.

Tetrahydrofolate biosynthesis, GTP => THF (module M00126, partly present)
Step 1: GTP <=> Formamidopyrimidine nucleoside triphosphate. GTP + H2O <=> Formamidopyrimidine nucleoside triphosphate (R00428, EC 3.5.4.16). Catalysed by GTP cyclohydrolase IA: folE (C4B68_17805); GTP cyclohydrolase IB: C4B68_00280.
Step 2: Formamidopyrimidine nucleoside triphosphate <=> 2,5-Diaminopyrimidine nucleoside triphosphate. Formamidopyrimidine nucleoside triphosphate + H2O <=> 2,5-Diaminopyrimidine nucleoside triphosphate + Formate (R05046, EC 3.5.4.16). Catalysed by GTP cyclohydrolase IA: folE; GTP cyclohydrolase IB: C4B68_00280.
Step 3: 2,5-Diaminopyrimidine nucleoside triphosphate <=> 2,5-Diamino-6-(5'-triphosphoryl-3',4'-trihydroxy-2'-oxopentyl)-amino-4-oxopyrimidine (R05048, EC 3.5.4.16). Catalysed by GTP cyclohydrolase IA: folE; GTP cyclohydrolase IB: C4B68_00280.
Step 4: 2,5-Diamino-6-(5'-triphosphoryl-3',4'-trihydroxy-2'-oxopentyl)-amino-4-oxopyrimidine <=> 7,8-Dihydroneopterin 3'-triphosphate. 7,8-Dihydroneopterin 3'-triphosphate + H2O <=> 2,5-Diamino-6-(5'-triphosphoryl-3',4'-trihydroxy-2'-oxopentyl)-amino-4-oxopyrimidine (R04639, EC 3.5.4.16). Catalysed by GTP cyclohydrolase IA: folE; GTP cyclohydrolase IB: C4B68_00280.
Step 5: 7,8-Dihydroneopterin 3'-triphosphate <=> Dihydroneopterin phosphate. 7,8-Dihydroneopterin 3'-triphosphate + H2O <=> Dihydroneopterin phosphate + Diphosphate (R04638, EC 3.6.1.67). Catalysed by dihydroneopterin triphosphate diphosphatase: C4B68_38420.
Step 6: Dihydroneopterin phosphate <=> 7,8-Dihydroneopterin. Reaction R04621. No gene is listed for this step.
- Alternative to steps 5-6: 7,8-Dihydroneopterin 3'-triphosphate <=> 7,8-Dihydroneopterin. 7,8-Dihydroneopterin 3'-triphosphate + 3 H2O <=> 7,8-Dihydroneopterin + 3 Orthophosphate (R04620, EC 3.1.3.1). Catalysed by alkaline phosphatase D: C4B68_26820, C4B68_29835.
Step 7: 7,8-Dihydroneopterin <=> 6-(Hydroxymethyl)-7,8-dihydropterin. 7,8-Dihydroneopterin <=> Glycolaldehyde + 6-(Hydroxymethyl)-7,8-dihydropterin (R03504, EC 4.1.2.25). Catalysed by 7,8-dihydroneopterin aldolase/epimerase/oxygenase: folB (C4B68_17790).
Step 8: 6-(Hydroxymethyl)-7,8-dihydropterin <=> 6-Hydroxymethyl-7,8-dihydropterin diphosphate. ATP + 6-(Hydroxymethyl)-7,8-dihydropterin <=> AMP + 6-Hydroxymethyl-7,8-dihydropterin diphosphate (R03503, EC 2.7.6.3). Catalysed by 2-amino-4-hydroxy-6-hydroxymethyldihydropteridine diphosphokinase: folK (C4B68_17795).
Step 9: From the product of step 7: 6-(Hydroxymethyl)-7,8-dihydropterin <=> Dihydropteroate. 6-(Hydroxymethyl)-7,8-dihydropterin + 4-Aminobenzoate <=> Dihydropteroate + H2O (R03066, EC 2.5.1.15). Catalysed by dihydropteroate synthase: folP (C4B68_00275), folP (C4B68_13875), folP (C4B68_17780).
Step 10: From the product of step 8: 6-Hydroxymethyl-7,8-dihydropterin diphosphate <=> Dihydropteroate. 6-Hydroxymethyl-7,8-dihydropterin diphosphate + 4-Aminobenzoate <=> Diphosphate + Dihydropteroate (R03067, EC 2.5.1.15). Catalysed by dihydropteroate synthase: folP.
Step 11: Dihydropteroate <=> Dihydrofolate. ATP + Dihydropteroate + L-Glutamate <=> ADP + Orthophosphate + Dihydrofolate (R02237, EC 6.3.2.12, 6.3.2.17). Catalysed by dihydrofolate synthase / folylpolyglutamate synthase: C4B68_00270, C4B68_26680.
Step 12: Dihydrofolate <=> Tetrahydrofolate. Reaction R00936 or R00939. No gene is listed for this step.

Cobalamin biosynthesis, aerobic, uroporphyrinogen III => precorrin 2 => cobyrinate a,c-diamide (module M00925, partly present)
Step 1: Uroporphyrinogen III <=> Precorrin 2. Reaction R03194 (cobA, C4B68_17395), as in step 6 of module M00846.
Step 2: Precorrin 2 <=> Precorrin 3A. S-Adenosyl-L-methionine + Precorrin 2 <=> S-Adenosyl-L-homocysteine + Precorrin 3A + H+ (R03948, EC 2.1.1.130). Catalysed by precorrin-2/cobalt-factor-2 C20-methyltransferase: cobI.
Step 3: Precorrin 3A <=> Precorrin 3B. Reaction R05217. No gene is listed for this step.
Step 4: Precorrin 3B <=> Precorrin 4. S-Adenosyl-L-methionine + Precorrin 3B <=> S-Adenosyl-L-homocysteine + Precorrin 4 (R05180, EC 2.1.1.131). Catalysed by cobalt-precorrin 5A hydrolase / cobalt-factor III methyltransferase / precorrin-3B C17-methyltransferase: cobJ.
Step 5: Precorrin 4 <=> Precorrin 5. S-Adenosyl-L-methionine + Precorrin 4 <=> S-Adenosyl-L-homocysteine + Precorrin 5 (R05181, EC 2.1.1.133). Catalysed by precorrin-4/cobalt-precorrin-4 C11-methyltransferase: cobM.
Step 6: Precorrin 5 <=> Precorrin 6X. Precorrin 6X + Acetate + S-Adenosyl-L-homocysteine <=> Precorrin 5 + S-Adenosyl-L-methionine + H2O (R05219, EC 2.1.1.152). Catalysed by precorrin-6A synthase: cobF (C4B68_04395).
Step 7: Precorrin 6X <=> Precorrin 6Y. Precorrin 6Y + NADP+ <=> Precorrin 6X + NADPH + H+ (R05150, EC 1.3.1.54). Catalysed by precorrin-6A/cobalt-precorrin-6A reductase: C4B68_04400.
Step 8: Precorrin 6Y <=> Precorrin 8X. 2 S-Adenosyl-L-methionine + Precorrin 6Y <=> 2 S-Adenosyl-L-homocysteine + Precorrin 8X + CO2 (R05149, EC 2.1.1.132). Catalysed by precorrin-6B C5,15-methyltransferase / cobalt-precorrin-6B C5,C15-methyltransferase: C4B68_31095, cbiE.
Step 9: Precorrin 8X <=> Hydrogenobyrinate (R05177, EC 5.4.99.61). Catalysed by precorrin-8X/cobalt-precorrin-8 methylmutase: C4B68_31085.
Step 10: Hydrogenobyrinate <=> Hydrogenobyrinate a,c diamide. Hydrogenobyrinate + 2 L-Glutamine + 2 ATP + 2 H2O <=> Hydrogenobyrinate a,c diamide + 2 Orthophosphate + 2 L-Glutamate + 2 ADP (R05224, EC 6.3.5.9). Catalysed by cobyrinic acid a,c-diamide synthase: C4B68_31115.
Step 11: Hydrogenobyrinate a,c diamide <=> Cob(II)yrinate a,c diamide. Hydrogenobyrinate a,c diamide + Cobalt ion + ATP + H2O <=> Cob(II)yrinate a,c diamide + Orthophosphate + ADP + H+ (R05227, EC 6.6.1.2). Catalysed by cobaltochelatase CobN: C4B68_31130.

Histidine biosynthesis, PRPP => histidine (module M00026, partly present)
Step 1: 5-Phospho-alpha-D-ribose 1-diphosphate <=> 1-(5-Phospho-D-ribosyl)-ATP. 1-(5-Phospho-D-ribosyl)-ATP + Diphosphate <=> ATP + 5-Phospho-alpha-D-ribose 1-diphosphate (R01071, EC 2.4.2.17). Catalysed by ATP phosphoribosyltransferase: C4B68_33665.
Step 2: 1-(5-Phospho-D-ribosyl)-ATP <=> Phosphoribosyl-AMP. 1-(5-Phospho-D-ribosyl)-ATP + H2O <=> Phosphoribosyl-AMP + Diphosphate (R04035, EC 3.6.1.31). Catalysed by phosphoribosyl-ATP pyrophosphohydrolase: C4B68_33660.
Step 3: Phosphoribosyl-AMP <=> 5-(5-Phospho-D-ribosylaminoformimino)-1-(5-phosphoribosyl)-imidazole-4-carboxamide. Reaction R04037. No gene is listed for this step.
Step 4: 5-(5-Phospho-D-ribosylaminoformimino)-1-(5-phosphoribosyl)-imidazole-4-carboxamide <=> N-(5'-Phospho-D-1'-ribulosylformimino)-5-amino-1-(5''-phospho-D-ribosyl)-4-imidazolecarboxamide (R04640, EC 5.3.1.16). Catalysed by phosphoribosyl isomerase A: C4B68_29935.
Step 5: N-(5'-Phospho-D-1'-ribulosylformimino)-5-amino-1-(5''-phospho-D-ribosyl)-4-imidazolecarboxamide <=> D-erythro-1-(Imidazol-4-yl)glycerol 3-phosphate. N-(5'-Phospho-D-1'-ribulosylformimino)-5-amino-1-(5''-phospho-D-ribosyl)-4-imidazolecarboxamide + L-Glutamine <=> D-erythro-1-(Imidazol-4-yl)glycerol 3-phosphate + 1-(5'-Phosphoribosyl)-5-amino-4-imidazolecarboxamide + L-Glutamate (R04558, EC 4.3.2.10). Catalysed by imidazole glycerol-phosphate synthase subunit HisF: C4B68_29945; imidazole glycerol-phosphate synthase subunit HisH: C4B68_29930.
Step 6: D-erythro-1-(Imidazol-4-yl)glycerol 3-phosphate <=> 3-(Imidazol-4-yl)-2-oxopropyl phosphate. D-erythro-1-(Imidazol-4-yl)glycerol 3-phosphate <=> 3-(Imidazol-4-yl)-2-oxopropyl phosphate + H2O (R03457, EC 4.2.1.19). Catalysed by imidazoleglycerol-phosphate dehydratase: C4B68_29925.
Step 7: 3-(Imidazol-4-yl)-2-oxopropyl phosphate <=> L-Histidinol phosphate. L-Histidinol phosphate + 2-Oxoglutarate <=> 3-(Imidazol-4-yl)-2-oxopropyl phosphate + L-Glutamate (R03243, EC 2.6.1.9). Catalysed by histidinol-phosphate aminotransferase: hisC (C4B68_20300), C4B68_29920, C4B68_31075.
Step 8: L-Histidinol phosphate <=> L-Histidinol. L-Histidinol phosphate + H2O <=> L-Histidinol + Orthophosphate (R03013, EC 3.1.3.15). Catalysed by histidinol-phosphatase: hisN (C4B68_13505).
Step 9: L-Histidinol <=> L-Histidinal. L-Histidinol + NAD+ <=> L-Histidinal + NADH + H+ (R03012, EC 1.1.1.23). Catalysed by histidinol dehydrogenase: hisD (C4B68_29915).
Step 10: L-Histidinal <=> L-Histidine. L-Histidinal + H2O + NAD+ <=> L-Histidine + NADH + H+ (R01163, EC 1.1.1.23). Catalysed by histidinol dehydrogenase: hisD.

Heme biosynthesis, plants and bacteria, glutamate => heme (module M00121, partly present)
Step 1: L-Glutamate <=> L-Glutamyl-tRNA(Glu). tRNA(Glu) + L-Glutamate + ATP <=> L-Glutamyl-tRNA(Glu) + Diphosphate + AMP (R05578, EC 6.1.1.17). Catalysed by glutamyl-tRNA synthetase: C4B68_11505.
Step 2: L-Glutamyl-tRNA(Glu) <=> (S)-4-Amino-5-oxopentanoate. Reaction R04109 (C4B68_17405), as in step 1 of module M00926.
Step 3: (S)-4-Amino-5-oxopentanoate <=> 5-Aminolevulinate. Reaction R02272 (hemL), as in step 2 of module M00926.
Step 4: 5-Aminolevulinate <=> Porphobilinogen. Reaction R00036 (C4B68_17335), as in step 3 of module M00926.
Step 5: Porphobilinogen <=> Hydroxymethylbilane. Reaction R00084 (hemC, C4B68_17400), as in step 4 of module M00926.
Step 6: Hydroxymethylbilane <=> Uroporphyrinogen III. Reaction R03165 (C4B68_24850, C4B68_17395), as in step 5 of module M00926.
Step 7: Uroporphyrinogen III <=> Coproporphyrinogen III. Reaction R03197 (C4B68_09345), as in step 6 of module M00926.
Step 8: Coproporphyrinogen III <=> Protoporphyrinogen IX. Reaction R03220 or R06895. No gene is listed for this step.
Step 9: Protoporphyrinogen IX <=> Protoporphyrin. Protoporphyrinogen IX + 3 Oxygen <=> Protoporphyrin + 3 Hydrogen peroxide (R03222, EC 1.3.3.4). Catalysed by protoporphyrinogen/coproporphyrinogen III oxidase: hemG.
Step 10: Protoporphyrin <=> Heme. Protoporphyrin + Fe2+ <=> Heme + 2 H+ (R00310, EC 4.98.1.1). Catalysed by protoporphyrin/coproporphyrin ferrochelatase: C4B68_09965.

Lysine degradation, bacteria, L-lysine => glutarate => succinate/acetyl-CoA (module M00957, partly present)
Step 1: L-Lysine <=> 5-Aminopentanamide. L-Lysine + Oxygen <=> 5-Aminopentanamide + CO2 + H2O (R00449, EC 1.13.12.2). Catalysed by lysine 2-monooxygenase: C4B68_33600.
